Fatty Acid Degradation in Saccharomyces cerevisiae S288C
Subsystem of cerevisiaeMod1 (notblank/Sacaromises-B-and-C), a genome-scale metabolic model of Saccharomyces cerevisiae S288C. It holds 35 reactions and 10 genes.
The model file names no subsystems; reactions are grouped by the subsystem or pathway that their identifiers have in BiGG, VMH, KEGG or MetaCyc, so a group may be only a fragment of its pathway.

reaction | equation | compartment | EC | gene rule | PMID
ACOAO4p: Acyl CoA oxidase  decanoyl CoA   peroxisomal | Decanoyl-CoA (n-C10:0CoA) + O2 → Trans-Dec-2-enoyl-CoA + Hydrogen peroxide | peroxisome/glyoxysome | - | POX1 | -
ECOAH4p: 3 hydroxyacyl CoA dehydratase  3 hydroxydecanoyl CoA   peroxisomal | (S)-3-Hydroxydecanoyl-CoA ⇌ Trans-Dec-2-enoyl-CoA + H2O | peroxisome/glyoxysome | 4.2.1.17, 4.2.1.74 | FOX2 | -
ACOAO5p: Acyl CoA oxidase  dodecanoyl CoA   peroxisomal | Dodecanoyl-CoA (n-C12:0CoA) + O2 → Trans-Dodec-2-enoyl-CoA + Hydrogen peroxide | peroxisome/glyoxysome | - | POX1 | -
ECOAH5p: 3 hydroxyacyl CoA dehydratase  3 hydroxydodecanoyl CoA   peroxisomal | (S)-3-Hydroxydodecanoyl-CoA ⇌ Trans-Dodec-2-enoyl-CoA + H2O | peroxisome/glyoxysome | 4.2.1.17, 4.2.1.74 | FOX2 | -
ACOAO6p: Acyl CpA oxidase  tetradecanoyl CoA   peroxisomal | O2 + Tetradecanoyl-CoA (n-C14:0CoA) → Hydrogen peroxide + Trans-Tetradec-2-enoyl-CoA | peroxisome/glyoxysome | - | POX1 | -
ECOAH6p: 3 hydroxyacyl CoA dehydratase  3 hydroxytetradecanoyl CoA   peroxisomal | (S)-3-Hydroxytetradecanoyl-CoA ⇌ H2O + Trans-Tetradec-2-enoyl-CoA | peroxisome/glyoxysome | 4.2.1.17, 4.2.1.74 | FOX2 | -
ACOAO9p: Acyl CoA oxidase  hexacanoyl CoA   peroxisomal | Hexacosanoyl CoA n C260CoA + O2 → Hydrogen peroxide + Trans Hexacos 2 enoyl CoA | peroxisome/glyoxysome | - | POX1 | -
ECOAH11p: 3 hydroxyacyl CoA dehydratase  3 hydroxyhexacosyl CoA   peroxisomal | H2O + Trans Hexacos 2 enoyl CoA ⇌ S 3 Hydroxyhexacosyl CoA | peroxisome/glyoxysome | 4.2.1.17 | FOX2 | -
HACD10p: 3 hydroxyacyl CoA dehydrogenase  3 oxohexacosyl CoA   peroxisomal | S 3 Hydroxyhexacosyl CoA + NAD+ ⇌ 3 Oxohexacosyl CoA + H+ + NADH | peroxisome/glyoxysome | 1.1.1.35 | FOX2 | -
FACOAL140: Fatty acid  CoA ligase  tetradecanoate | ATP + CoA + Tetradecanoate (n-C14:0) ⇌ AMP + Diphosphate + Tetradecanoyl-CoA (n-C14:0CoA) | cytosol | - | FAA1 or FAA3 or FAA4 | -
FAO141p_even: Fatty acid oxidation | 6 CoA + 6 H2O + 6 NAD+ + NADPH + 6 O2 + Tetradecenoyl-CoA (n-C14:1CoA) → 7 Acetyl-CoA + 6 Hydrogen peroxide + 5 H+ + 6 NADH + NADP+ | peroxisome/glyoxysome | - | (ECI1 and FOX2 and POT1 and POX1 and SPS19) or (DCI1 and FOX2 and POT1 and POX1 and SPS19) or (DCI1 and ECI1 and FOX2 and POT1 and POX1 and SPS19) | -
FAO141p_odd: Fatty acid oxidation | 6 CoA + 6 H2O + 6 NAD+ + 5 O2 + Tetradecenoyl-CoA (n-C14:1CoA) → 7 Acetyl-CoA + 5 Hydrogen peroxide + 6 H+ + 6 NADH | peroxisome/glyoxysome | - | (ECI1 and FOX2 and POT1 and POX1) or (DCI1 and FOX2 and POT1 and POX1) | -
FAO161p_even: Fatty acid oxidation | 7 CoA + 7 H2O + Hexadecenoyl-CoA (n-C16:1CoA) + 7 NAD+ + NADPH + 7 O2 → 8 Acetyl-CoA + 7 Hydrogen peroxide + 6 H+ + 7 NADH + NADP+ | peroxisome/glyoxysome | - | (ECI1 and FOX2 and POT1 and POX1 and SPS19) or (DCI1 and FOX2 and POT1 and POX1 and SPS19) or (DCI1 and ECI1 and FOX2 and POT1 and POX1 and SPS19) | -
FAO161p_odd: Fatty acid oxidation | 7 CoA + 7 H2O + Hexadecenoyl-CoA (n-C16:1CoA) + 7 NAD+ + 6 O2 → 8 Acetyl-CoA + 6 Hydrogen peroxide + 7 H+ + 7 NADH | peroxisome/glyoxysome | - | (ECI1 and FOX2 and POT1 and POX1) or (DCI1 and FOX2 and POT1 and POX1) | -
FAO181p_even: Fatty acid oxidation | 8 CoA + 8 H2O + 8 NAD+ + NADPH + 8 O2 + Octadecenoyl-CoA (n-C18:1CoA) → 9 Acetyl-CoA + 8 Hydrogen peroxide + 7 H+ + 8 NADH + NADP+ | peroxisome/glyoxysome | - | (ECI1 and FOX2 and POT1 and POX1 and SPS19) or (DCI1 and FOX2 and POT1 and POX1 and SPS19) or (DCI1 and ECI1 and FOX2 and POT1 and POX1 and SPS19) | -
FAO181p_odd: Fatty acid oxidation | 8 CoA + 8 H2O + 8 NAD+ + 7 O2 + Octadecenoyl-CoA (n-C18:1CoA) → 9 Acetyl-CoA + 7 Hydrogen peroxide + 8 H+ + 8 NADH | peroxisome/glyoxysome | - | (ECI1 and FOX2 and POT1 and POX1) or (DCI1 and FOX2 and POT1 and POX1) | -
FAO182p_eveneven: Fatty acid oxidation | 8 CoA + 8 H2O + 8 NAD+ + 2 NADPH + 8 O2 + Octadecynoyl CoA n C182CoA → 9 Acetyl-CoA + 8 Hydrogen peroxide + 6 H+ + 8 NADH + 2 NADP+ | peroxisome/glyoxysome | - | (DCI1 and FOX2 and POT1 and POX1 and SPS19) or (ECI1 and FOX2 and POT1 and POX1 and SPS19) or (DCI1 and ECI1 and FOX2 and POT1 and POX1 and SPS19) | -
FAO182p_evenodd: Fatty acid oxidation | 8 CoA + 8 H2O + 8 NAD+ + NADPH + 7 O2 + Octadecynoyl CoA n C182CoA → 9 Acetyl-CoA + 7 Hydrogen peroxide + 7 H+ + 8 NADH + NADP+ | peroxisome/glyoxysome | - | (ECI1 and FOX2 and POT1 and POX1 and SPS19) or (DCI1 and FOX2 and POT1 and POX1 and SPS19) | -
FAO182p_oddodd: Fatty acid oxidation | 8 CoA + 8 H2O + 8 NAD+ + 6 O2 + Octadecynoyl CoA n C182CoA → 9 Acetyl-CoA + 6 Hydrogen peroxide + 8 H+ + 8 NADH | peroxisome/glyoxysome | - | (ECI1 and FOX2 and POT1 and POX1) or (DCI1 and FOX2 and POT1 and POX1) | -
FAO240p: Fatty acid oxidation  tetradecansoyl CoA   peroxisomal | 3 CoA + 3 H2O + 3 NAD+ + 3 O2 + Tetracosanoyl CoA n C240CoA → 3 Acetyl-CoA + 3 Hydrogen peroxide + 3 H+ + 3 NADH + Stearoyl-CoA (n-C18:0CoA) | peroxisome/glyoxysome | - | FOX2 and POT1 and POX1 | -
ACOAO8p: Acyl CoA oxidase  octadecanoyl CoA   peroxisomal | O2 + Stearoyl-CoA (n-C18:0CoA) → Hydrogen peroxide + Trans-Octadec-2-enoyl-CoA | peroxisome/glyoxysome | - | POX1 | -
ECOAH8p: 3 hydroxyacyl CoA dehydratase  3 hydroxyoctadecanoyl CoA   peroxisomal | (S)-3-Hydroxyoctadecanoyl-CoA ⇌ H2O + Trans-Octadec-2-enoyl-CoA | peroxisome/glyoxysome | 4.2.1.134, 4.2.1.17 | FOX2 | -
PTE8x: Peroxisomal acyl CoA thioesterase | H2O + Stearoyl-CoA (n-C18:0CoA) → CoA + H+ + Octadecanoate (n-C18:0) | peroxisome/glyoxysome | 3.1.2.2 | TES1 | -
FAO80p: Fatty acid oxidation  octanoyl CoA   peroxisomal | 3 CoA + 3 H2O + 3 NAD+ + 3 O2 + Octanoyl-CoA (n-C8:0CoA) → 4 Acetyl-CoA + 3 Hydrogen peroxide + 3 H+ + 3 NADH | peroxisome/glyoxysome | - | FOX2 and POT1 and POX1 | -
HACD4p: 3 hydroxyacyl CoA dehydrogenase  3 oxodecanoyl CoA   peroxisomal | 3-Oxodecanoyl-CoA + H+ + NADH ⇌ (S)-3-Hydroxydecanoyl-CoA + NAD+ | peroxisome/glyoxysome | 1.1.1.211, 1.1.1.35 | FOX2 | -
HACD5p: 3 hydroxyacyl CoA dehydrogenase  3 oxodecanoyl CoA   peroxisomal | 3-Oxododecanoyl-CoA + H+ + NADH ⇌ (S)-3-Hydroxydodecanoyl-CoA + NAD+ | peroxisome/glyoxysome | 1.1.1.211, 1.1.1.35 | FOX2 | -
HACD6p: 3 Hydroxyacyl CoA dehydrogenase  3 oxotetradecanoyl CoA   peroxisomal | 3-Oxotetradecanoyl-CoA + H+ + NADH ⇌ (S)-3-Hydroxytetradecanoyl-CoA + NAD+ | peroxisome/glyoxysome | 1.1.1.211, 1.1.1.35 | FOX2 | -
HACD7p: 3 hydroxyacyl CoA dehydrogenase  3 oxohexadecanoyl CoA   peroxisomal | 3-Oxohexadecanoyl-CoA + H+ + NADH ⇌ (S)-3-Hydroxyhexadecanoyl-CoA + NAD+ | peroxisome/glyoxysome | 1.1.1.211, 1.1.1.35 | FOX2 | -
ECOAH7p: 3 hydroxyacyl CoA dehydratase  3 hydroxyhexadecanoyl CoA   peroxisomal | (S)-3-Hydroxyhexadecanoyl-CoA ⇌ H2O + Trans-Hexadec-2-enoyl-CoA | peroxisome/glyoxysome | 4.2.1.17, 4.2.1.74 | FOX2 | -
HACD8p: 3 hydroxyacyl CoA dehydrogenase  3 oxooctadecanoyl CoA   peroxisomal | 3-Oxooctadecanoyl-CoA + H+ + NADH ⇌ (S)-3-Hydroxyoctadecanoyl-CoA + NAD+ | peroxisome/glyoxysome | 1.1.1.35 | FOX2 | -
PTE10x: Peroxisomal acyl CoA thioesterase | Decanoyl-CoA (n-C10:0CoA) + H2O → CoA + Decanoate (n-C10:0) + H+ | peroxisome/glyoxysome | 3.1.2.2 | TES1 | -
PTE11x: Peroxisomal acyl CoA thioesterase | Dodecanoyl-CoA (n-C12:0CoA) + H2O → CoA + Dodecanoate (n-C12:0) + H+ | peroxisome/glyoxysome | 3.1.2.2 | TES1 | -
PTE12x: Peroxisomal acyl CoA thioesterase | H2O + Tetracosanoyl CoA n C240CoA → CoA + H+ + Tetracosanoate n C240 | peroxisome/glyoxysome | - | TES1 | -
PTE7x: Peroxisomal acyl CoA thioesterase | H2O + Tetradecanoyl-CoA (n-C14:0CoA) → CoA + H+ + Tetradecanoate (n-C14:0) | peroxisome/glyoxysome | 3.1.2.2 | TES1 | -
PTE9x: Peroxisomal acyl CoA thioesterase | H2O + Octanoyl-CoA (n-C8:0CoA) → CoA + H+ + Octanoate (n-C8:0) | peroxisome/glyoxysome | - | TES1 | -

Genes: POX1, FOX2, FAA1, FAA3, FAA4, ECI1, POT1, SPS19, DCI1, TES1